Transport, Vacuolar in Kocuria flava
Subsystem of KBase model GCF_001482365.1, a genome-scale metabolic model of Kocuria flava. It holds 3 reactions and 3 genes.
The model file names no subsystems; reactions are grouped by the subsystem or pathway that their identifiers have in BiGG, VMH, KEGG or MetaCyc, so a group may be only a fragment of its pathway.

1. H2Ot5
   H2O [cytosol] → H2O [extracellular space]

2. GLUt2
   L-Glutamate [extracellular space] + H+ [extracellular space] ⇌ L-Glutamate [cytosol] + H+ [cytosol]
   Genes: AS188_RS08005

3. L-lysine transport out via proton antiport reversible
   L-Lysine [cytosol] + H+ [extracellular space] ⇌ L-Lysine [extracellular space] + H+ [cytosol]
   Genes: AS188_RS12075 and AS188_RS02020

Genes: AS188_RS08005, AS188_RS12075, AS188_RS02020